One subsystem of AGORA2 Escherichia coli P0298942 4, a genome-scale metabolic model of Escherichia coli P0298942 4, version 2.01: 1147 reactions (part 6 of 6).

- Sb_Y (Intermediate Of M4) [cytosol] => Sb_Y (Intermediate Of M4) [periplasm]. beta-glucuronidase reaction product export Sb_Y (Intermediate Of M4), periplasmatic, no gene assigned.
- Sb_Y (Intermediate Of M4) [extracellular space] <=> Sb_Y (Intermediate Of M4) [periplasm]. Sb_Y (Intermediate Of M4) diffusion extracellular to periplasm, no gene assigned.
- SCH 488128 [extracellular space] <=> SCH 488128 [periplasm]. SCH 488128 diffusion extracellular to periplasm, no gene assigned.
- H+ [periplasm] + SCH 488128 [periplasm] => H+ [cytosol] + SCH 488128 [cytosol]. Glucuronate transport in via proton symport SCH 488128, periplasmatic, no gene assigned.
- SCH 57871 Glucuronide [extracellular space] <=> SCH 57871 Glucuronide [periplasm]. SCH 57871 Glucuronide diffusion extracellular to periplasm, no gene assigned.
- H+ [periplasm] + SCH 57871 Glucuronide [periplasm] => H+ [cytosol] + SCH 57871 Glucuronide [cytosol]. Glucuronate transport in via proton symport SCH 57871 Glucuronide, periplasmatic, no gene assigned.
- SCH 57871 [cytosol] => SCH 57871 [periplasm]. beta-glucuronidase reaction product export SCH 57871, periplasmatic, no gene assigned.
- SCH 57871 [extracellular space] <=> SCH 57871 [periplasm]. SCH 57871 diffusion extracellular to periplasm, no gene assigned.
- selenite [extracellular space] <=> selenite [periplasm]. selenite diffusion extracellular to periplasm, no gene assigned.
- selenate [extracellular space] <=> selenate [periplasm]. selenate diffusion extracellular to periplasm, no gene assigned.
- D-serine [extracellular space] <=> D-serine [periplasm]. D-serine diffusion extracellular to periplasm, no gene assigned.
- H+ [periplasm] + D-serine [periplasm] <=> H+ [cytosol] + D-serine [cytosol]. d_Serine transport via proton symport, periplasmatic, no gene assigned.
- L-serine [extracellular space] <=> L-serine [periplasm]. L-serine diffusion extracellular to periplasm, no gene assigned.
- H+ [periplasm] + L-serine [periplasm] => H+ [cytosol] + L-serine [cytosol]. Major Facilitator (Mfs) Tcdb:2.A.18.8.1, periplasmatic, no gene assigned.
- L-serine [periplasm] <=> L-serine [cytosol]. Major Facilitator (Mfs) Tcdb:2.A.1.44.1, periplasmatic, no gene assigned.
- Nw 1689 Acyl Glucuronide [extracellular space] <=> Nw 1689 Acyl Glucuronide [periplasm]. Nw 1689 Acyl Glucuronide diffusion extracellular to periplasm, no gene assigned.
- H+ [periplasm] + Nw 1689 Acyl Glucuronide [periplasm] => H+ [cytosol] + Nw 1689 Acyl Glucuronide [cytosol]. Glucuronate transport in via proton symport Nw 1689 Acyl Glucuronide, periplasmatic, no gene assigned.
- Nw 1689 (N-Dealkylated Safinamide) [cytosol] => Nw 1689 (N-Dealkylated Safinamide) [periplasm]. beta-glucuronidase reaction product export Nw 1689 (N-Dealkylated Safinamide), periplasmatic, no gene assigned.
- Nw 1689 (N-Dealkylated Safinamide) [extracellular space] <=> Nw 1689 (N-Dealkylated Safinamide) [periplasm]. Nw 1689 (N-Dealkylated Safinamide) diffusion extracellular to periplasm, no gene assigned.
- Sulfathiazole Glucuronide [extracellular space] <=> Sulfathiazole Glucuronide [periplasm]. Sulfathiazole Glucuronide diffusion extracellular to periplasm, no gene assigned.
- H+ [periplasm] + Sulfathiazole Glucuronide [periplasm] => H+ [cytosol] + Sulfathiazole Glucuronide [cytosol]. Glucuronate transport in via proton symport Sulfathiazole Glucuronide, periplasmatic, no gene assigned.
- Sulfathiazole [cytosol] => Sulfathiazole [periplasm]. beta-glucuronidase reaction product export Sulfathiazole, periplasmatic, no gene assigned.
- Sulfathiazole [extracellular space] <=> Sulfathiazole [periplasm]. Sulfathiazole diffusion extracellular to periplasm, no gene assigned.
- Siroheme [extracellular space] <=> Siroheme [periplasm]. Siroheme diffusion extracellular to periplasm, no gene assigned.
- ATP [cytosol] + H2O [cytosol] + Siroheme [periplasm] => ADP [cytosol] + H+ [cytosol] + phosphate [cytosol] + Siroheme [cytosol]. Siroheme transport via ABC system, periplasmatic, no gene assigned.
- simvastatin-acyl-glucuronide [extracellular space] <=> simvastatin-acyl-glucuronide [periplasm]. simvastatin-acyl-glucuronide diffusion extracellular to periplasm, no gene assigned.
- H+ [periplasm] + simvastatin-acyl-glucuronide [periplasm] => H+ [cytosol] + simvastatin-acyl-glucuronide [cytosol]. Glucuronate transport in via proton symport simvastatin-acyl-glucuronide, periplasmatic, no gene assigned.
- 2-Sulfamoylacetylphenol Glucuronide [extracellular space] <=> 2-Sulfamoylacetylphenol Glucuronide [periplasm]. 2-Sulfamoylacetylphenol Glucuronide diffusion extracellular to periplasm, no gene assigned.
- H+ [periplasm] + 2-Sulfamoylacetylphenol Glucuronide [periplasm] => H+ [cytosol] + 2-Sulfamoylacetylphenol Glucuronide [cytosol]. Glucuronate transport in via proton symport 2-Sulfamoylacetylphenol Glucuronide, periplasmatic, no gene assigned.
- 2-Sulfamoylacetylphenol [cytosol] => 2-Sulfamoylacetylphenol [periplasm]. beta-glucuronidase reaction product export 2-Sulfamoylacetylphenol, periplasmatic, no gene assigned.
- 2-Sulfamoylacetylphenol [extracellular space] <=> 2-Sulfamoylacetylphenol [periplasm]. 2-Sulfamoylacetylphenol diffusion extracellular to periplasm, no gene assigned.
- simvastatin dihydroxy acid form [cytosol] => simvastatin dihydroxy acid form [periplasm]. beta-glucuronidase reaction product export simvastatin dihydroxy acid form, periplasmatic, no gene assigned.
- simvastatin dihydroxy acid form [extracellular space] <=> simvastatin dihydroxy acid form [periplasm]. simvastatin dihydroxy acid form diffusion extracellular to periplasm, no gene assigned.
- SN38 glucuronide [extracellular space] <=> SN38 glucuronide [periplasm]. SN38 glucuronide diffusion extracellular to periplasm, no gene assigned.
- H+ [periplasm] + SN38 glucuronide [periplasm] => H+ [cytosol] + SN38 glucuronide [cytosol]. Glucuronate transport in via proton symport SN38 glucuronide, periplasmatic, no gene assigned.
- SN-38 [cytosol] => SN-38 [periplasm]. beta-glucuronidase reaction product export SN-38 (active metabolite of irinotecan), periplasmatic, no gene assigned.
- SN-38 [extracellular space] <=> SN-38 [periplasm]. SN-38 diffusion extracellular to periplasm, no gene assigned.
- sulfate [extracellular space] <=> sulfate [periplasm]. sulfate diffusion extracellular to periplasm, no gene assigned.
- H+ [periplasm] + sulfate [periplasm] <=> H+ [cytosol] + sulfate [cytosol]. sulfate transport in via proton symport, periplasmatic, no gene assigned.
- ATP [cytosol] + H2O [cytosol] + sulfate [periplasm] => ADP [cytosol] + H+ [cytosol] + phosphate [cytosol] + sulfate [cytosol]. sulfate transport via ABC system, periplasmatic (EC 3.6.3.25), no gene assigned.
- Spermidine [extracellular space] <=> Spermidine [periplasm]. Spermidine diffusion extracellular to periplasm, no gene assigned.
- ATP [cytosol] + H2O [cytosol] + Spermidine [periplasm] => ADP [cytosol] + H+ [cytosol] + phosphate [cytosol] + Spermidine [cytosol]. spermidine transport via ABC system, periplasmatic (EC 3.6.3.31), no gene assigned.
- Sulfinpyrazone Glucuronide [extracellular space] <=> Sulfinpyrazone Glucuronide [periplasm]. Sulfinpyrazone Glucuronide diffusion extracellular to periplasm, no gene assigned.
- H+ [periplasm] + Sulfinpyrazone Glucuronide [periplasm] => H+ [cytosol] + Sulfinpyrazone Glucuronide [cytosol]. Glucuronate transport in via proton symport Sulfinpyrazone Glucuronide, periplasmatic, no gene assigned.
- Sulfinpyrazone Sulfone Glucuronide [extracellular space] <=> Sulfinpyrazone Sulfone Glucuronide [periplasm]. Sulfinpyrazone Sulfone Glucuronide diffusion extracellular to periplasm, no gene assigned.
- H+ [periplasm] + Sulfinpyrazone Sulfone Glucuronide [periplasm] => H+ [cytosol] + Sulfinpyrazone Sulfone Glucuronide [cytosol]. Glucuronate transport in via proton symport Sulfinpyrazone Sulfone Glucuronide, periplasmatic, no gene assigned.
- Sulfinpyrazone Sulfone [cytosol] => Sulfinpyrazone Sulfone [periplasm]. beta-glucuronidase reaction product export Sulfinpyrazone Sulfone, periplasmatic, no gene assigned.
- Sulfinpyrazone Sulfone [extracellular space] <=> Sulfinpyrazone Sulfone [periplasm]. Sulfinpyrazone Sulfone diffusion extracellular to periplasm, no gene assigned.
- Sulfinpyrazone [cytosol] => Sulfinpyrazone [periplasm]. beta-glucuronidase reaction product export Sulfinpyrazone, periplasmatic, no gene assigned.
- Sulfinpyrazone [extracellular space] <=> Sulfinpyrazone [periplasm]. Sulfinpyrazone diffusion extracellular to periplasm, no gene assigned.
- Sitagliptin M3 (Ether Glucuronide Conjugate Of A Hydroxylated Derivative) [extracellular space] <=> Sitagliptin M3 (Ether Glucuronide Conjugate Of A Hydroxylated Derivative) [periplasm]. Sitagliptin M3 (Ether Glucuronide Conjugate Of A Hydroxylated Derivative) diffusion extracellular to periplasm, no gene assigned.
- H+ [periplasm] + Sitagliptin M3 (Ether Glucuronide Conjugate Of A Hydroxylated Derivative) [periplasm] => H+ [cytosol] + Sitagliptin M3 (Ether Glucuronide Conjugate Of A Hydroxylated Derivative) [cytosol]. Glucuronate transport in via proton symport Sitagliptin M3 (Ether Glucuronide Conjugate Of A Hydroxylated Derivative), periplasm... <Preview truncated at 128 characters>, no gene assigned.
- Sitagliptin M4 (N-Carbomyl Glucuronide Conjugate) [extracellular space] <=> Sitagliptin M4 (N-Carbomyl Glucuronide Conjugate) [periplasm]. Sitagliptin M4 (N-Carbomyl Glucuronide Conjugate) diffusion extracellular to periplasm, no gene assigned.
- H+ [periplasm] + Sitagliptin M4 (N-Carbomyl Glucuronide Conjugate) [periplasm] => H+ [cytosol] + Sitagliptin M4 (N-Carbomyl Glucuronide Conjugate) [cytosol]. Glucuronate transport in via proton symport Sitagliptin M4 (N-Carbomyl Glucuronide Conjugate), periplasmatic, no gene assigned.
- Sitagliptin [cytosol] => Sitagliptin [periplasm]. beta-glucuronidase reaction product export Sitagliptin, periplasmatic, no gene assigned.
- Sitagliptin [extracellular space] <=> Sitagliptin [periplasm]. Sitagliptin diffusion extracellular to periplasm, no gene assigned.
- Sucrose [extracellular space] <=> Sucrose [periplasm]. Sucrose diffusion extracellular to periplasm, no gene assigned.
- Phosphoenolpyruvate [cytosol] + Sucrose [periplasm] => Pyruvate [cytosol] + Sucrose 6-phosphate [cytosol]. sucrose transport via PEP:Pyr PTS, periplasmatic, no gene assigned.
- sulfoacetate [extracellular space] <=> sulfoacetate [periplasm]. sulfoacetate diffusion extracellular to periplasm, no gene assigned.
- ATP [cytosol] + H2O [cytosol] + sulfoacetate [periplasm] => ADP [cytosol] + H+ [cytosol] + phosphate [cytosol] + sulfoacetate [cytosol]. sulfoacetate transport via ABC system, periplasmatic, no gene assigned.
- S-4-Hydroxywarfarin Glucuronate [extracellular space] <=> S-4-Hydroxywarfarin Glucuronate [periplasm]. S-4-Hydroxywarfarin Glucuronate diffusion extracellular to periplasm, no gene assigned.
- S-4-Hydroxywarfarin Glucuronate [periplasm] + H+ [periplasm] => S-4-Hydroxywarfarin Glucuronate [cytosol] + H+ [cytosol]. Glucuronate transport in via proton symport S-4-Hydroxywarfarin Glucuronate, periplasmatic, no gene assigned.
- S-4-Hydroxywarfarin [cytosol] => S-4-Hydroxywarfarin [periplasm]. beta-glucuronidase reaction product export S-4-Hydroxywarfarin, periplasmatic, no gene assigned.
- S-4-Hydroxywarfarin [extracellular space] <=> S-4-Hydroxywarfarin [periplasm]. S-4-Hydroxywarfarin diffusion extracellular to periplasm, no gene assigned.
- S-6-Hydroxywarfarin Glucuronate [extracellular space] <=> S-6-Hydroxywarfarin Glucuronate [periplasm]. S-6-Hydroxywarfarin Glucuronate diffusion extracellular to periplasm, no gene assigned.
- S-6-Hydroxywarfarin Glucuronate [periplasm] + H+ [periplasm] => S-6-Hydroxywarfarin Glucuronate [cytosol] + H+ [cytosol]. Glucuronate transport in via proton symport S-6-Hydroxywarfarin Glucuronate, periplasmatic, no gene assigned.
- S-6-Hydroxywarfarin [cytosol] => S-6-Hydroxywarfarin [periplasm]. beta-glucuronidase reaction product export S-6-Hydroxywarfarin, periplasmatic, no gene assigned.
- S-6-Hydroxywarfarin [extracellular space] <=> S-6-Hydroxywarfarin [periplasm]. S-6-Hydroxywarfarin diffusion extracellular to periplasm, no gene assigned.
- D-Tagaturonate [extracellular space] <=> D-Tagaturonate [periplasm]. D-Tagaturonate diffusion extracellular to periplasm, no gene assigned.
- ATP [cytosol] + H2O [cytosol] + D-Tagaturonate [periplasm] => ADP [cytosol] + H+ [cytosol] + phosphate [cytosol] + D-Tagaturonate [cytosol]. D-Tagaturonate transport via ABC system, periplasmatic, no gene assigned.
- N-(2-Methyl-3-Chlorophenyl)-Anthranilic Acid [extracellular space] <=> N-(2-Methyl-3-Chlorophenyl)-Anthranilic Acid [periplasm]. N-(2-Methyl-3-Chlorophenyl)-Anthranilic Acid diffusion extracellular to periplasm, no gene assigned.
- H+ [periplasm] + N-(2-Methyl-3-Chlorophenyl)-Anthranilic Acid [periplasm] => H+ [cytosol] + N-(2-Methyl-3-Chlorophenyl)-Anthranilic Acid [cytosol]. Glucuronate transport in via proton symport N-(2-Methyl-3-Chlorophenyl)-Anthranilic Acid, periplasmatic, no gene assigned.
- Taurine [extracellular space] <=> Taurine [periplasm]. Taurine diffusion extracellular to periplasm, no gene assigned.
- ATP [cytosol] + H2O [cytosol] + Taurine [periplasm] => ADP [cytosol] + H+ [cytosol] + phosphate [cytosol] + Taurine [cytosol]. taurine transport via ABC system, periplasmatic (EC 3.6.3.36), no gene assigned.
- Troglitazone Glucuronide [extracellular space] <=> Troglitazone Glucuronide [periplasm]. Troglitazone Glucuronide diffusion extracellular to periplasm, no gene assigned.
- H+ [periplasm] + Troglitazone Glucuronide [periplasm] => H+ [cytosol] + Troglitazone Glucuronide [cytosol]. Glucuronate transport in via proton symport Troglitazone Glucuronide, periplasmatic, no gene assigned.
- Troglitazone [cytosol] => Troglitazone [periplasm]. beta-glucuronidase reaction product export Troglitazone, periplasmatic, no gene assigned.
- Troglitazone [extracellular space] <=> Troglitazone [periplasm]. Troglitazone diffusion extracellular to periplasm, no gene assigned.
- 5,6,7,8-Tetrahydrofolate [cytosol] => 5,6,7,8-Tetrahydrofolate [periplasm]. Tetrahydrofolate secretion, periplasmatic, no gene assigned.
- 5,6,7,8-Tetrahydrofolate [extracellular space] <=> 5,6,7,8-Tetrahydrofolate [periplasm]. 5,6,7,8-Tetrahydrofolate diffusion extracellular to periplasm, no gene assigned.
- Thiamin [extracellular space] <=> Thiamin [periplasm]. Thiamin diffusion extracellular to periplasm, no gene assigned.
- ATP [cytosol] + H2O [cytosol] + Thiamin [periplasm] => ADP [cytosol] + H+ [cytosol] + phosphate [cytosol] + Thiamin [cytosol]. thiamine transport via ABC system, periplasmatic, no gene assigned.
- Thiamin [cytosol] => Thiamin [periplasm]. Thiamine export via diffusion, periplasmatic, no gene assigned.
- L-threonine [extracellular space] <=> L-threonine [periplasm]. L-threonine diffusion extracellular to periplasm, no gene assigned.
- H+ [periplasm] + L-threonine [periplasm] <=> H+ [cytosol] + L-threonine [cytosol]. L-threonine reversible transport via proton symport, periplasmatic, no gene assigned.
- thiomethyl-sulphoxide-conjugate-acetaminophen [cytosol] => thiomethyl-sulphoxide-conjugate-acetaminophen [periplasm]. beta-glucuronidase reaction product export thiomethyl-sulphoxide-conjugate-acetaminophen, periplasmatic, no gene assigned.
- thiomethyl-sulphoxide-conjugate-acetaminophen [extracellular space] <=> thiomethyl-sulphoxide-conjugate-acetaminophen [periplasm]. thiomethyl-sulphoxide-conjugate-acetaminophen diffusion extracellular to periplasm, no gene assigned.
- Thymidine [extracellular space] <=> Thymidine [periplasm]. Thymidine diffusion extracellular to periplasm, no gene assigned.
- H+ [periplasm] + Thymidine [periplasm] <=> H+ [cytosol] + Thymidine [cytosol]. Thymidine Transport in via Proton Symport Reversible, periplasmatic, no gene assigned.
- Sodium [periplasm] + Thymidine [periplasm] => Sodium [cytosol] + Thymidine [cytosol]. Thymidine Transport in via Sodium Symport, periplasmatic, no gene assigned.
- Tolfenamic Acid 1A [cytosol] => Tolfenamic Acid 1A [periplasm]. beta-glucuronidase reaction product export Tolfenamic Acid 1A, periplasmatic, no gene assigned.
- Tolfenamic Acid 1A [extracellular space] <=> Tolfenamic Acid 1A [periplasm]. Tolfenamic Acid 1A diffusion extracellular to periplasm, no gene assigned.
- Tolfenamic Acid 1B [cytosol] => Tolfenamic Acid 1B [periplasm]. beta-glucuronidase reaction product export Tolfenamic Acid 1B, periplasmatic, no gene assigned.
- Tolfenamic Acid 1B [extracellular space] <=> Tolfenamic Acid 1B [periplasm]. Tolfenamic Acid 1B diffusion extracellular to periplasm, no gene assigned.
- Tolfenamic Acid 1X [cytosol] => Tolfenamic Acid 1X [periplasm]. beta-glucuronidase reaction product export Tolfenamic Acid 1X, periplasmatic, no gene assigned.
- Tolfenamic Acid 1X [extracellular space] <=> Tolfenamic Acid 1X [periplasm]. Tolfenamic Acid 1X diffusion extracellular to periplasm, no gene assigned.
- Tolfenamic Acid 2A [cytosol] => Tolfenamic Acid 2A [periplasm]. beta-glucuronidase reaction product export Tolfenamic Acid 2A, periplasmatic, no gene assigned.
- Tolfenamic Acid 2A [extracellular space] <=> Tolfenamic Acid 2A [periplasm]. Tolfenamic Acid 2A diffusion extracellular to periplasm, no gene assigned.
- Tolfenamic Acid 2 [cytosol] => Tolfenamic Acid 2 [periplasm]. beta-glucuronidase reaction product export Tolfenamic Acid 2, periplasmatic, no gene assigned.
- Tolfenamic Acid 2 [extracellular space] <=> Tolfenamic Acid 2 [periplasm]. Tolfenamic Acid 2 diffusion extracellular to periplasm, no gene assigned.
- Tolfenamic Acid 3 [cytosol] => Tolfenamic Acid 3 [periplasm]. beta-glucuronidase reaction product export Tolfenamic Acid 3, periplasmatic, no gene assigned.
- Tolfenamic Acid 3 [extracellular space] <=> Tolfenamic Acid 3 [periplasm]. Tolfenamic Acid 3 diffusion extracellular to periplasm, no gene assigned.
- Tolfenamic Acid 4 [cytosol] => Tolfenamic Acid 4 [periplasm]. beta-glucuronidase reaction product export Tolfenamic Acid 4, periplasmatic, no gene assigned.
- Tolfenamic Acid 4 [extracellular space] <=> Tolfenamic Acid 4 [periplasm]. Tolfenamic Acid 4 diffusion extracellular to periplasm, no gene assigned.
- N-(2-Hydroxymethyl-3-Chlorophenyl)-Anthranilic Acid [extracellular space] <=> N-(2-Hydroxymethyl-3-Chlorophenyl)-Anthranilic Acid [periplasm]. N-(2-Hydroxymethyl-3-Chlorophenyl)-Anthranilic Acid  diffusion extracellular to periplasm, no gene assigned.
- H+ [periplasm] + N-(2-Hydroxymethyl-3-Chlorophenyl)-Anthranilic Acid [periplasm] => H+ [cytosol] + N-(2-Hydroxymethyl-3-Chlorophenyl)-Anthranilic Acid [cytosol]. Glucuronate transport in via proton symport N-(2-Hydroxymethyl-3-Chlorophenyl)-Anthranilic Acid, periplasmatic, no gene assigned.
- N-(2-Hydroxymethyl-3-Chloro-4-Hydroxyphenyl)-Anthranilic Acid [extracellular space] <=> N-(2-Hydroxymethyl-3-Chloro-4-Hydroxyphenyl)-Anthranilic Acid [periplasm]. N-(2-Hydroxymethyl-3-Chloro-4-Hydroxyphenyl)-Anthranilic Acid  diffusion extracellular to periplasm, no gene assigned.
- H+ [periplasm] + N-(2-Hydroxymethyl-3-Chloro-4-Hydroxyphenyl)-Anthranilic Acid [periplasm] => H+ [cytosol] + N-(2-Hydroxymethyl-3-Chloro-4-Hydroxyphenyl)-Anthranilic Acid [cytosol]. Glucuronate transport in via proton symport N-(2-Hydroxymethyl-3-Chloro-4-Hydroxyphenyl)-Anthranilic Acid, periplasmatic, no gene assigned.
- N-(2-Formyl-3-Chlorophenyl) Anthranilic Acid [extracellular space] <=> N-(2-Formyl-3-Chlorophenyl) Anthranilic Acid [periplasm]. N-(2-Formyl-3-Chlorophenyl) Anthranilic Acid  diffusion extracellular to periplasm, no gene assigned.
- H+ [periplasm] + N-(2-Formyl-3-Chlorophenyl) Anthranilic Acid [periplasm] => H+ [cytosol] + N-(2-Formyl-3-Chlorophenyl) Anthranilic Acid [cytosol]. Glucuronate transport in via proton symport N-(2-Formyl-3-Chlorophenyl) Anthranilic Acid, periplasmatic, no gene assigned.
- Tolfenamic Acid M4A [extracellular space] <=> Tolfenamic Acid M4A [periplasm]. Tolfenamic Acid M4A diffusion extracellular to periplasm, no gene assigned.
- H+ [periplasm] + Tolfenamic Acid M4A [periplasm] => H+ [cytosol] + Tolfenamic Acid M4A [cytosol]. Glucuronate transport in via proton symport Tolfenamic Acid M4A, periplasmatic, no gene assigned.
- N-(2-Methyl-3- Chloro-4-Hydroxyphenyl)-Anthranilic Acid [extracellular space] <=> N-(2-Methyl-3- Chloro-4-Hydroxyphenyl)-Anthranilic Acid [periplasm]. N-(2-Methyl-3- Chloro-4-Hydroxyphenyl)-Anthranilic Acid  diffusion extracellular to periplasm, no gene assigned.
- H+ [periplasm] + N-(2-Methyl-3- Chloro-4-Hydroxyphenyl)-Anthranilic Acid [periplasm] => H+ [cytosol] + N-(2-Methyl-3- Chloro-4-Hydroxyphenyl)-Anthranilic Acid [cytosol]. Glucuronate transport in via proton symport N-(2-Methyl-3- Chloro-4-Hydroxyphenyl)-Anthranilic Acid, periplasmatic, no gene assigned.
- Tolfenamic Acid M5A [extracellular space] <=> Tolfenamic Acid M5A [periplasm]. Tolfenamic Acid M5A diffusion extracellular to periplasm, no gene assigned.
- H+ [periplasm] + Tolfenamic Acid M5A [periplasm] => H+ [cytosol] + Tolfenamic Acid M5A [cytosol]. Glucuronate transport in via proton symport Tolfenamic Acid M5A, periplasmatic, no gene assigned.
- Tolfenamic Acid M5B [extracellular space] <=> Tolfenamic Acid M5B [periplasm]. Tolfenamic Acid M5B diffusion extracellular to periplasm, no gene assigned.
- H+ [periplasm] + Tolfenamic Acid M5B [periplasm] => H+ [cytosol] + Tolfenamic Acid M5B [cytosol]. Glucuronate transport in via proton symport Tolfenamic Acid M5B, periplasmatic, no gene assigned.
- N-(2-Methyl-3-Chloro-5-Hydroxyphenyl)-Anthranilic Acid [extracellular space] <=> N-(2-Methyl-3-Chloro-5-Hydroxyphenyl)-Anthranilic Acid [periplasm]. N-(2-Methyl-3-Chloro-5-Hydroxyphenyl)-Anthranilic Acid  diffusion extracellular to periplasm, no gene assigned.
- H+ [periplasm] + N-(2-Methyl-3-Chloro-5-Hydroxyphenyl)-Anthranilic Acid [periplasm] => H+ [cytosol] + N-(2-Methyl-3-Chloro-5-Hydroxyphenyl)-Anthranilic Acid [cytosol]. Glucuronate transport in via proton symport N-(2-Methyl-3-Chloro-5-Hydroxyphenyl)-Anthranilic Acid, periplasmatic, no gene assigned.
- N-(2-Methyl-3-Chloro-5-Hydroxyphenyl)-Anthranilic Acid [cytosol] => N-(2-Methyl-3-Chloro-5-Hydroxyphenyl)-Anthranilic Acid [periplasm]. beta-glucuronidase reaction product export N-(2-Methyl-3-Chloro-5-Hydroxyphenyl)-Anthranilic Acid, periplasmatic, no gene assigned.
- N-(2-Carboxy-3-Chlorophenyl)-Anthranilic Acid [extracellular space] <=> N-(2-Carboxy-3-Chlorophenyl)-Anthranilic Acid [periplasm]. N-(2-Carboxy-3-Chlorophenyl)-Anthranilic Acid  diffusion extracellular to periplasm, no gene assigned.
- H+ [periplasm] + N-(2-Carboxy-3-Chlorophenyl)-Anthranilic Acid [periplasm] => H+ [cytosol] + N-(2-Carboxy-3-Chlorophenyl)-Anthranilic Acid [cytosol]. Glucuronate transport in via proton symport N-(2-Carboxy-3-Chlorophenyl)-Anthranilic Acid, periplasmatic, no gene assigned.
- N-(2-Methyl-3-Chloro-4-Metoxyphenyl)-Anthranilic Acid [extracellular space] <=> N-(2-Methyl-3-Chloro-4-Metoxyphenyl)-Anthranilic Acid [periplasm]. N-(2-Methyl-3-Chloro-4-Metoxyphenyl)-Anthranilic Acid  diffusion extracellular to periplasm, no gene assigned.
- H+ [periplasm] + N-(2-Methyl-3-Chloro-4-Metoxyphenyl)-Anthranilic Acid [periplasm] => H+ [cytosol] + N-(2-Methyl-3-Chloro-4-Metoxyphenyl)-Anthranilic Acid [cytosol]. Glucuronate transport in via proton symport N-(2-Methyl-3-Chloro-4-Metoxyphenyl)-Anthranilic Acid, periplasmatic, no gene assigned.
- Tolfenamic Acid [cytosol] => Tolfenamic Acid [periplasm]. beta-glucuronidase reaction product export Tolfenamic Acid, periplasmatic, no gene assigned.
- Tolfenamic Acid [extracellular space] <=> Tolfenamic Acid [periplasm]. Tolfenamic Acid diffusion extracellular to periplasm, no gene assigned.
- Telmisartan Glucuronide [extracellular space] <=> Telmisartan Glucuronide [periplasm]. Telmisartan Glucuronide diffusion extracellular to periplasm, no gene assigned.
- H+ [periplasm] + Telmisartan Glucuronide [periplasm] => H+ [cytosol] + Telmisartan Glucuronide [cytosol]. Glucuronate transport in via proton symport Telmisartan Glucuronide, periplasmatic, no gene assigned.
- Telmisartan [cytosol] => Telmisartan [periplasm]. beta-glucuronidase reaction product export Telmisartan, periplasmatic, no gene assigned.
- Telmisartan [extracellular space] <=> Telmisartan [periplasm]. Telmisartan diffusion extracellular to periplasm, no gene assigned.
- thiomethyl-conjugate-acetaminophen [cytosol] => thiomethyl-conjugate-acetaminophen [periplasm]. beta-glucuronidase reaction product export thiomethyl-conjugate-acetaminophen, periplasmatic, no gene assigned.
- thiomethyl-conjugate-acetaminophen [extracellular space] <=> thiomethyl-conjugate-acetaminophen [periplasm]. thiomethyl-conjugate-acetaminophen diffusion extracellular to periplasm, no gene assigned.
- Trimethylamine N-oxide [extracellular space] <=> Trimethylamine N-oxide [periplasm]. Trimethylamine N-oxide diffusion extracellular to periplasm, no gene assigned.
- trimethylamine [extracellular space] <=> trimethylamine [periplasm]. trimethylamine diffusion extracellular to periplasm, no gene assigned.
- Tolcapone N-Acetyl Amino Glucuronide [extracellular space] <=> Tolcapone N-Acetyl Amino Glucuronide [periplasm]. Tolcapone N-Acetyl Amino Glucuronide diffusion extracellular to periplasm, no gene assigned.
- H+ [periplasm] + Tolcapone N-Acetyl Amino Glucuronide [periplasm] => H+ [cytosol] + Tolcapone N-Acetyl Amino Glucuronide [cytosol]. Glucuronate transport in via proton symport Tolcapone N-Acetyl Amino Glucuronide, periplasmatic, no gene assigned.
- Tolcapone N-Acetyl Amino Metabolite [cytosol] => Tolcapone N-Acetyl Amino Metabolite [periplasm]. beta-glucuronidase reaction product export Tolcapone N-Acetyl Amino Metabolite, periplasmatic, no gene assigned.
- Tolcapone N-Acetyl Amino Metabolite [extracellular space] <=> Tolcapone N-Acetyl Amino Metabolite [periplasm]. Tolcapone N-Acetyl Amino Metabolite diffusion extracellular to periplasm, no gene assigned.
- Tolcapone Amine Glucuronide [extracellular space] <=> Tolcapone Amine Glucuronide [periplasm]. Tolcapone Amine Glucuronide diffusion extracellular to periplasm, no gene assigned.
- H+ [periplasm] + Tolcapone Amine Glucuronide [periplasm] => H+ [cytosol] + Tolcapone Amine Glucuronide [cytosol]. Glucuronate transport in via proton symport Tolcapone Amine Glucuronide, periplasmatic, no gene assigned.
- Tolcapone Amine Derivative [cytosol] => Tolcapone Amine Derivative [periplasm]. beta-glucuronidase reaction product export Tolcapone Amine Derivative, periplasmatic, no gene assigned.
- Tolcapone Amine Derivative [extracellular space] <=> Tolcapone Amine Derivative [periplasm]. Tolcapone Amine Derivative diffusion extracellular to periplasm, no gene assigned.
- Tolcapone 3-Beta-D-Glucuronide [extracellular space] <=> Tolcapone 3-Beta-D-Glucuronide [periplasm]. Tolcapone 3-Beta-D-Glucuronide diffusion extracellular to periplasm, no gene assigned.
- H+ [periplasm] + Tolcapone 3-Beta-D-Glucuronide [periplasm] => H+ [cytosol] + Tolcapone 3-Beta-D-Glucuronide [cytosol]. Glucuronate transport in via proton symport Tolcapone 3-Beta-D-Glucuronide, periplasmatic, no gene assigned.
- Tolcapone [cytosol] => Tolcapone [periplasm]. beta-glucuronidase reaction product export Tolcapone?Ñ?è, periplasmatic, no gene assigned.
- Tolcapone [extracellular space] <=> Tolcapone [periplasm]. Tolcapone?Ñ?è diffusion extracellular to periplasm, no gene assigned.
- Tempol Hydroxylamine [cytosol] => Tempol Hydroxylamine [periplasm]. beta-glucuronidase reaction product export Tempol Hydroxylamine, periplasmatic, no gene assigned.
- Tempol Hydroxylamine [extracellular space] <=> Tempol Hydroxylamine [periplasm]. Tempol Hydroxylamine diffusion extracellular to periplasm, no gene assigned.
- Tempol 1-O-Glucuronide And 4-O-Glucoside [extracellular space] <=> Tempol 1-O-Glucuronide And 4-O-Glucoside [periplasm]. Tempol 1-O-Glucuronide And 4-O-Glucoside diffusion extracellular to periplasm, no gene assigned.
- H+ [periplasm] + Tempol 1-O-Glucuronide And 4-O-Glucoside [periplasm] => H+ [cytosol] + Tempol 1-O-Glucuronide And 4-O-Glucoside [cytosol]. Glucuronate transport in via proton symport Tempol 1-O-Glucuronide And 4-O-Glucoside, periplasmatic, no gene assigned.
- Tempol 4-O-Glucuronide [extracellular space] <=> Tempol 4-O-Glucuronide [periplasm]. Tempol 4-O-Glucuronide diffusion extracellular to periplasm, no gene assigned.
- H+ [periplasm] + Tempol 4-O-Glucuronide [periplasm] => H+ [cytosol] + Tempol 4-O-Glucuronide [cytosol]. Glucuronate transport in via proton symport Tempol 4-O-Glucuronide, periplasmatic, no gene assigned.
- Tempol 4-O-Glucoside [cytosol] => Tempol 4-O-Glucoside [periplasm]. beta-glucuronidase reaction product export Tempol 4-O-Glucoside, periplasmatic, no gene assigned.
- Tempol 4-O-Glucoside [extracellular space] <=> Tempol 4-O-Glucoside [periplasm]. Tempol 4-O-Glucoside diffusion extracellular to periplasm, no gene assigned.
- Trehalose [extracellular space] <=> Trehalose [periplasm]. Trehalose diffusion extracellular to periplasm, no gene assigned.
- Phosphoenolpyruvate [cytosol] + Trehalose [periplasm] => Pyruvate [cytosol] + alpha,alpha-Trehalose 6-phosphate [cytosol]. trehalose transport via PEP:Pyr PTS, periplasmatic (EC 2.7.1.69), no gene assigned.
- L-tryptophan [extracellular space] <=> L-tryptophan [periplasm]. L-tryptophan diffusion extracellular to periplasm, no gene assigned.
- H+ [periplasm] + L-tryptophan [periplasm] <=> H+ [cytosol] + L-tryptophan [cytosol]. L-tryptophan reversible transport via proton symport, periplasmatic, no gene assigned.
- thiomethyl-sulphoxide-acetaminophen-glucuronide [extracellular space] <=> thiomethyl-sulphoxide-acetaminophen-glucuronide [periplasm]. thiomethyl-sulphoxide-acetaminophen-glucuronide diffusion extracellular to periplasm, no gene assigned.
- H+ [periplasm] + thiomethyl-sulphoxide-acetaminophen-glucuronide [periplasm] => H+ [cytosol] + thiomethyl-sulphoxide-acetaminophen-glucuronide [cytosol]. Glucuronate transport in via proton symport thiomethyl-sulphoxide-acetaminophen-glucuronide, periplasmatic, no gene assigned.
- thiosulfate(2-) [extracellular space] <=> thiosulfate(2-) [periplasm]. thiosulfate(2-) diffusion extracellular to periplasm, no gene assigned.
- ATP [cytosol] + H2O [cytosol] + thiosulfate(2-) [periplasm] => ADP [cytosol] + H+ [cytosol] + phosphate [cytosol] + thiosulfate(2-) [cytosol]. thiosulfate transport via ABC system, periplasmatic (EC 3.6.3.25), no gene assigned.
- tetradecanoate (n-C14:0) [extracellular space] <=> tetradecanoate (n-C14:0) [periplasm]. tetradecanoate (n-C14:0) diffusion extracellular to periplasm, no gene assigned.
- H+ [periplasm] + tetradecanoate (n-C14:0) [periplasm] => H+ [cytosol] + tetradecanoate (n-C14:0) [cytosol]. Tetradecanoate transport via proton symport, periplasmatic, no gene assigned.
- L-tyrosine [extracellular space] <=> L-tyrosine [periplasm]. L-tyrosine diffusion extracellular to periplasm, no gene assigned.
- H+ [periplasm] + L-tyrosine [periplasm] <=> H+ [cytosol] + L-tyrosine [cytosol]. L-tyrosine reversible transport via proton symport, periplasmatic, no gene assigned.
- uracil [extracellular space] <=> uracil [periplasm]. uracil diffusion extracellular to periplasm, no gene assigned.
- H+ [periplasm] + uracil [periplasm] => H+ [cytosol] + uracil [cytosol]. uracil transport in via proton symport, periplasmatic, no gene assigned.
- Uridine [extracellular space] <=> Uridine [periplasm]. Uridine diffusion extracellular to periplasm, no gene assigned.
- H+ [periplasm] + Uridine [periplasm] <=> H+ [cytosol] + Uridine [cytosol]. Uridine Transport in via Proton Symport Reversible, periplasmatic, no gene assigned.
- Sodium [periplasm] + Uridine [periplasm] => Sodium [cytosol] + Uridine [cytosol]. Uridine Transport in via Sodium Symport, periplasmatic, no gene assigned.
- L-valine [extracellular space] <=> L-valine [periplasm]. L-valine diffusion extracellular to periplasm, no gene assigned.
- ATP [cytosol] + H2O [cytosol] + L-valine [periplasm] => ADP [cytosol] + H+ [cytosol] + phosphate [cytosol] + L-valine [cytosol]. L-valine transport via ABC system, periplasmatic, no gene assigned.
- H+ [periplasm] + L-valine [periplasm] <=> H+ [cytosol] + L-valine [cytosol]. L-valine reversible transport via proton symport, periplasmatic, no gene assigned.
- Sodium [periplasm] + L-valine [periplasm] => Sodium [cytosol] + L-valine [cytosol]. L-Valine Transport in via Sodium Symport, periplasmatic, no gene assigned.
- Xanthine [extracellular space] <=> Xanthine [periplasm]. Xanthine diffusion extracellular to periplasm, no gene assigned.
- H+ [periplasm] + Xanthine [periplasm] => H+ [cytosol] + Xanthine [cytosol]. xanthine transport in via proton symport, periplasmatic, no gene assigned.
- aldehydo-D-xylose [extracellular space] <=> aldehydo-D-xylose [periplasm]. aldehydo-D-xylose diffusion extracellular to periplasm, no gene assigned.
- ATP [cytosol] + H2O [cytosol] + aldehydo-D-xylose [periplasm] => ADP [cytosol] + H+ [cytosol] + phosphate [cytosol] + aldehydo-D-xylose [cytosol]. D-xylose transport via ABC system, periplasmatic, no gene assigned.
- aldehydo-D-xylose [periplasm] <=> aldehydo-D-xylose [cytosol]. D-Xylose Reversible Transport, periplasmatic, no gene assigned.
- Zinc [extracellular space] <=> Zinc [periplasm]. Zinc diffusion extracellular to periplasm, no gene assigned.
- ATP [cytosol] + H2O [cytosol] + Zinc [periplasm] => ADP [cytosol] + H+ [cytosol] + phosphate [cytosol] + Zinc [cytosol]. zinc transport via ABC system, periplasmatic (EC 3.6.3.5), no gene assigned.

Subsystem: Transport, periplasmatic